AGORA2 Escherichia coli PA33: Alanine and aspartate metabolism
Organism: Escherichia coli PA33
10 reactions and 12 genes.

- L-alanine <=> D-alanine in the cytosol. Alanine Racemase (EC 5.1.1.1), encoded by 1005504.3.1626.peg or 1005504.3.4858.peg. Rhea 20252; KEGG R00401; MetaNetX MNXR95693.
- 2 D-alanine + ATP => ADP + D-Alanyl-D-alanine + H+ + phosphate in the cytosol. D-alanine--D-alanine ligase (EC 6.3.2.4), no gene assigned. MetaNetX MNXR614.
- D-alanine + FAD + H2O => FADH2 + Ammonium + Pyruvate in the cytosol. D-Amino acid dehydrogenase (EC 1.4.99.1), encoded by ECPA33_RS17085. MetaNetX MNXR82105.
- N(omega)-(L-Arginino)succinate <=> L-arginine + Fumarate in the cytosol. Argininosuccinate Lyase (EC 4.3.2.1), encoded by 1005504.3.1552_25.peg or 1005504.3.4767_26.peg. Rhea 24023; KEGG R01086; MetaNetX MNXR95948.
- L-aspartate + ATP + L-citrulline => AMP + N(omega)-(L-Arginino)succinate + H+ + Diphosphate in the cytosol. Argininosuccinate Synthase (EC 6.3.4.5), encoded by 1005504.3.3906_23.peg. Rhea 10935; KEGG R01954; MetaNetX MNXR95949.
- L-aspartate + ATP + L-glutamine + H2O => AMP + L-asparagine + L-glutamate + H+ + Diphosphate in the cytosol. Asparagine Synthase (Glutamine-Hydrolysing) (EC 6.3.5.4), encoded by 1005504.3.764_11.peg. Rhea 12231; KEGG R00578; MetaNetX MNXR96059.
- L-asparagine + H2O => L-aspartate + Ammonium in the cytosol. L-Asparagine Amidohydrolase / Cyanoamino Acid Metabolism / Nitrogen Metabolism Ec:3.5.1.1 Ec:3.5.1.38, encoded by 1005504.3.2318_16.peg or 1005504.3.3691_15.peg. MetaNetX MNXR81754.
- L-aspartate + ATP + Ammonium => AMP + L-asparagine + H+ + Diphosphate in the cytosol. asparagine synthetase (EC 6.3.1.1), encoded by 1005504.3.4549.peg. MetaNetX MNXR81756.
- L-aspartate => Fumarate + Ammonium in the cytosol. L-aspartase (EC 4.3.1.1), encoded by ECPA33_RS01375. Rhea 16604; KEGG R00490; MetaNetX MNXR96099.
- 2-Oxoglutarate + L-aspartate <=> L-glutamate + Oxaloacetate in the cytosol. Aspartate Transaminase (EC 2.6.1.1), encoded by 1005504.3.1078.peg. Rhea 21827; KEGG R00355; MetaNetX MNXR96079.